Gut microbiome atlas model msp_0256: D-Glutamine and D-glutamate metabolism
Organism: Bacteroides sp. CAG:462 & sp. Marseille-P3684 (metagenomic species pangenome msp_0256)
3 reactions.
The model file names no subsystems; reactions are grouped by the subsystem or pathway that their identifiers have in BiGG, VMH, KEGG or MetaCyc, so a group may be only a fragment of its pathway.

reaction | equation | compartment | EC | gene rule | PMID
rxn00193: L-Glutamate racemase | L-Glutamate ⇌ D-Glutamate | cytosol | 5.1.1.3 | - | -
rxn02008: UDP-N-acetylmuramoyl-L-alanine:D-glutamate ligase(ADP-forming) | ATP + D-Glutamate + UDP-N-acetylmuramoyl-L-alanine → ADP + Phosphate + H+ + UDP-N-acetylmuramoyl-L-alanyl-D-glutamate | cytosol | 6.3.2.9 | - | -
rxn02286: UDP-N-acetylmuramate:L-alanine ligase (ADP-forming) | ATP + L-Alanine + UDP-MurNAc → ADP + Phosphate + H+ + UDP-N-acetylmuramoyl-L-alanine | cytosol | 6.3.2.8 | - | -